Phenylalanine metabolism in Arcobacter butzleri RM4018
Subsystem of AGORA2 Arcobacter butzleri RM4018, a genome-scale metabolic model of Arcobacter butzleri RM4018, version 2.01. It holds 13 reactions and 13 genes.

reaction | equation | compartment | EC | gene rule | PMID
DDPA: 3-deoxy-D-arabino-heptulosonate 7-phosphate synthetase | D-Erythrose 4-phosphate + H2O + Phosphoenolpyruvate → 2-Dehydro-3-deoxy-D-arabino-heptonate 7-phosphate + phosphate | cytosol | 4.1.2.15 | unknown gene and g.1095.peg.1234 and unknown gene | -
DHQS: 3-dehydroquinate synthase | 2-Dehydro-3-deoxy-D-arabino-heptonate 7-phosphate → 3-Dehydroquinate + phosphate | cytosol | 4.2.3.4 | g.1095.peg.62 | -
DHQTi: 3-dehydroquinate dehydratase, irreversible | 3-Dehydroquinate → 3-Dehydroshikimate + H2O | cytosol | 4.2.1.10 | g.1095.peg.1428 | -
SHK3Dr: shikimate dehydrogenase | 3-Dehydroshikimate + H+ + NADPH ⇌ NADP+ + Shikimate | cytosol | 1.1.1.25 | g.1095.peg.269 | -
SHKK: shikimate kinase | ATP + Shikimate → ADP + H+ + Shikimate 5-phosphate | cytosol | 2.7.1.71 | 367737.6.376_1.peg | -
PSCVT: 3-phosphoshikimate 1-carboxyvinyltransferase | Phosphoenolpyruvate + Shikimate 5-phosphate ⇌ 5-O-(1-Carboxyvinyl)-3-phosphoshikimate + phosphate | cytosol | 2.5.1.19 | 367737.6.1998_6.peg | -
CHORS: chorismate synthase | 5-O-(1-Carboxyvinyl)-3-phosphoshikimate → chorismate + phosphate | cytosol | 4.2.3.5 | 367737.6.1586.peg | -
CHORM: chorismate mutase | chorismate → Prephenate | cytosol | 5.4.99.5 | 367737.6.2080_10_13.peg | -
LARGNAT: L-arogenate:2-oxoglutarate aminotransferase | L-Arogenate + Oxaloacetate ⇌ L-aspartate + Prephenate | cytosol | 2.6.1.57 | 367737.6.156_21.peg or 367737.6.2081_17_20.peg or 367737.6.2081_17_20.peg or 367737.6.911_21.peg | -
PPNDH: prephenate dehydratase | H+ + Prephenate → CO2 + H2O + keto-phenylpyruvate | cytosol | 4.2.1.51 | 367737.6.2080_10_13.peg | -
PHETA1: Phenylalanine Transaminase | 2-Oxoglutarate + L-phenylalanine ⇌ L-glutamate + keto-phenylpyruvate | cytosol | 2.6.1.1, 2.6.1.42, 2.6.1.5, 2.6.1.57, 2.6.1.58, 2.6.1.9 | 367737.6.156_21.peg or 367737.6.2081_17_20.peg or 367737.6.2081_17_20.peg or 367737.6.911_21.peg | -
OP4ENH: 2-oxopent-4-enoate hydratase | H2O + 2-Oxopent-4-enoate → 4-Hydroxy-2-oxopentanoate | cytosol | 4.2.1.80 | g.1095.peg.299 | -
HOPNTAL: 4-hydroxy-2-oxopentanoate aldolase | 4-Hydroxy-2-oxopentanoate → Acetaldehyde + Pyruvate | cytosol | 4.1.3.39 | g.1095.peg.20 or g.1095.peg.20 | -